Pathway: Glyoxylate and dicarboxylate metabolism - Thermoanaerobacter sp. RKWS2
KEGG pathway thez00630
Organism: Thermoanaerobacter sp. RKWS2 (Prokaryotes > Bacteria > Clostridia > Thermoanaerobacter)
Genes are placed on KEGG's reference pathway by orthology. The organism may not use every step.
Only part of this genome's gene assignments is listed here.
Class: Metabolism > Carbohydrate metabolism

Reactions
* Acetyl-CoA => Acetoacetyl-CoA. 2 Acetyl-CoA <=> CoA + Acetoacetyl-CoA (R00238, EC 2.3.1.9). Catalysed by acetyl-CoA C-acetyltransferase: OEI98_000615.
* (2S)-Ethylmalonyl-CoA <=> (2R)-Ethylmalonyl-CoA (R09979, EC 5.1.99.1). Catalysed by methylmalonyl-CoA/ethylmalonyl-CoA epimerase: mce (OEI98_002547).
* (S)-Methylmalonyl-CoA => (R)-Methylmalonyl-CoA. (R)-Methylmalonyl-CoA <=> (S)-Methylmalonyl-CoA (R02765, EC 5.1.99.1). Catalysed by methylmalonyl-CoA/ethylmalonyl-CoA epimerase: mce.
* Glycine => L-Serine. 5,10-Methylenetetrahydrofolate + Glycine + H2O <=> Tetrahydrofolate + L-Serine (R00945, EC 2.1.2.1). Catalysed by glycine hydroxymethyltransferase: OEI98_002324.
* Glycine => Ammonia. Glycine + Tetrahydrofolate + NAD+ <=> 5,10-Methylenetetrahydrofolate + Ammonia + CO2 + NADH + H+ (R01221, EC 1.4.1.27). Catalysed by glycine cleavage system P protein (glycine dehydrogenase) subunit 1: gcvPA (OEI98_000309); dihydrolipoyl dehydrogenase: lpdA (OEI98_000105), lpdA (OEI98_001894); glycine cleavage system T protein (aminomethyltransferase): gcvT (OEI98_000311); glycine cleavage system H protein: gcvH (OEI98_000106), gcvH (OEI98_000310).
* L-Glutamate => L-Glutamine. ATP + L-Glutamate + Ammonia <=> ADP + Orthophosphate + L-Glutamine (R00253, EC 6.3.1.2). Catalysed by glutamine synthetase: OEI98_000713.
* D-Glycerate => 2-Phospho-D-glycerate. D-Glycerate + ATP <=> 2-Phospho-D-glycerate + ADP (R08572, EC 2.7.1.165). Catalysed by glycerate 2-kinase: OEI98_001803.
